Skeletal Muscle ['T1(81375)'] (ACabbia/tissueModels-distance): Tyrosine metabolism
Organism: an organism or community that the file does not name
23 reactions and 28 genes.
The model file names no subsystems; reactions are grouped by the subsystem or pathway that their identifiers have in BiGG, VMH, KEGG or MetaCyc, so a group may be only a fragment of its pathway.

1. 4-Hydroxyphenylpyruvate:oxygen oxidoreductase (34HPPOR), EC 1.13.11.27
   3-(4-hydroxyphenyl)pyruvate + dioxygen -> carbon dioxide + homogentisate  (cytoplasm)
   Genes: HGNC:5147

2. Homogentisate:oxygen 1,2-oxidoreductase (decyclizing) (HGNTOR), EC 1.13.11.5
   homogentisate + dioxygen -> 4-maleylacetoacetate + proton  (cytoplasm)
   Genes: HGNC:4892

3. maleylacetoacetate isomerase (MACACI), EC 5.2.1.2
   4-maleylacetoacetate -> 4-fumarylacetoacetate(2-)  (cytoplasm)
   Genes: HGNC:4643 or HGNC:4643 or HGNC:4643

4. fumarylacetoacetase (FUMAC), EC 3.7.1.2
   4-fumarylacetoacetate(2-) + water -> acetoacetate + fumarate(2-) + proton  (cytoplasm)
   Genes: HGNC:3579

5. 4-[(1R)-2-Amino-1-hydroxyethyl]-1,2-benzenediol:oxygen oxidoreductase(deaminating)(flavin-containing) (41R2A1H12BOOX), EC 1.4.3.4
   water + noradrenaline + dioxygen -> 3,4-dihydroxymandelaldehyde + hydrogen peroxide + ammonium  (cytoplasm)
   Genes: HGNC:6833 or HGNC:6834

6. 3,4-Dihydroxyphenylethyleneglycol:NAD+ oxidoreductase (34DHOXPEGOX), EC 1.1.1.1
   3,4-dihydroxymandelaldehyde + proton + NADH(2-) <-> 3,4-dihydroxyphenylethyleneglycol + NAD(1-)  (cytoplasm)
   Genes: HGNC:16354 or (HGNC:249 and HGNC:250) or (HGNC:249 and HGNC:251) or (HGNC:250 and HGNC:251) or HGNC:252 or HGNC:253 or HGNC:255 or HGNC:256

7. 3-Methoxy-4-hydroxyphenylglycolaldehyde:NAD+ oxidoreductase (3MOX4HOXPGALDOX), EC 1.2.1.5
   3-Methoxy-4-hydroxyphenylglycolaldehyde + water + NAD(1-) -> vanillylmandelate + 2 proton + NADH(2-)  (cytoplasm)
   Genes: HGNC:405 or HGNC:409 or HGNC:410 or HGNC:411

8. formaldehyde dehydrogenase (FALDH), EC 1.1.1.284, 1.2.1.1
   formaldehyde + glutathionate(1-) + NAD(1-) <-> S-formylglutathionate(1-) + proton + NADH(2-)  (cytoplasm)
   Genes: HGNC:253

9. S-Formylglutathione hydralase (SFGTH)
   S-formylglutathionate(1-) + water -> formate + glutathionate(1-) + proton  (cytoplasm)
   Genes: HGNC:3465

10. noradrenaline N-methyltransferase (NORANMT), EC 2.1.1.28
   S-adenosyl-L-methionine + noradrenaline -> adrenaline + S-adenosyl-L-homocysteine + proton  (cytoplasm)
   Genes: HGNC:9160

11. 4-[(1R)-1-Hydroxy-2-(methylamino)ethyl]-1,2-benzenediol:oxygen oxidoreductase(deaminating)(flavin-containing) (41R1H2MAE12BOOX), EC 1.4.3.4
   adrenaline + water + dioxygen -> 3,4-dihydroxymandelaldehyde + hydrogen peroxide + methylammonium  (cytoplasm)
   Genes: HGNC:6833 or HGNC:6834

12. Methylamine oxidase (MAOX), EC 1.4.3.21, 1.4.3.6
   water + methylammonium + dioxygen -> formaldehyde + hydrogen peroxide + ammonium  (cytoplasm)
   Genes: HGNC:549 or HGNC:550 or HGNC:80

13. S-Adenosyl-L-methionine:catechol O-methyltransferase (SALMCOM2), EC 2.1.1.6
   adrenaline + S-adenosyl-L-methionine -> S-adenosyl-L-homocysteine + proton + L-Metanephrine  (cytoplasm)
   Genes: HGNC:26309

14. L-Tyrosine carboxy-lyase (TYRCBOX), EC 4.1.1.25, 4.1.1.28
   proton + L-tyrosine -> carbon dioxide + tyraminium  (cytoplasm)
   Genes: HGNC:2719

15. Tyramine:oxygen oxidoreductase(deaminating)(flavin-containing) (cytosol) (TYROXDAc), EC 1.4.3.21, 1.4.3.22, 1.4.3.4
   water + dioxygen + tyraminium -> (4-hydroxyphenyl)acetaldehyde + hydrogen peroxide + ammonium  (cytoplasm)
   Genes: HGNC:6833 or HGNC:6834

16. 4-Hydroxyphenylacetaldehyde:NADP+ oxidoreductase (4HOXPACDOX_NADP_)
   (4-hydroxyphenyl)acetaldehyde + water + NADP(3-) -> 4-hydroxyphenylacetate + 2 proton + NADPH(4-)  (cytoplasm)
   Genes: HGNC:405 or HGNC:409 or HGNC:410 or HGNC:411

17. Hydrogen peroxide synthesis (NADPH dependent) (H2O2syn), EC 1.6.3.1
   proton + NADPH(4-) + dioxygen -> hydrogen peroxide + NADP(3-)  (cytoplasm)
   Genes: HGNC:13273 or HGNC:3062

18. RE1916 (RE1916X)
   L-dopaquinone + glutathionate(1-) <-> 5-S-glutathionyl-L-DOPA  (peroxisome)
   Genes: HGNC:16906

19. RE2296 (RE2296X)
   dopamine o-quinone + glutathionate(1-) <-> 5-S-glutathionyl-dopamine  (peroxisome)
   Genes: HGNC:16906

20. RE2522 (RE2522X)
   adrenochrome + glutathionate(1-) <-> 5-S-glutathionyl-adrenochrome hydroquinone  (peroxisome)
   Genes: HGNC:16906

21. RE2523 (RE2523X)
   noradrenochrome + glutathionate(1-) <-> 5-S-glutathionyl-noradrenochrome hydroquinone  (peroxisome)
   Genes: HGNC:16906

22. RE2524 (RE2524X)
   L-dopachromate + glutathionate(1-) <-> 5-S-glutathionyl-dopachrome hydroquinone  (peroxisome)
   Genes: HGNC:16906

23. RE2525 (RE2525X)
   5,6-dihydroxyindole + glutathionate(1-) <-> 5-S-glutathionyl-aminochrome reduced  (peroxisome)
   Genes: HGNC:16906

Genes: HGNC:16354, HGNC:249, HGNC:250, HGNC:251, HGNC:252, HGNC:253, HGNC:255, HGNC:256, HGNC:5147, HGNC:405, HGNC:409, HGNC:410, HGNC:411, HGNC:6833, HGNC:6834, HGNC:3579, HGNC:13273, HGNC:3062, HGNC:4892, HGNC:4643, HGNC:549, HGNC:550, HGNC:80, HGNC:9160, HGNC:26309, HGNC:3465, HGNC:2719, HGNC:16906